Metabolic pathways - Branchiostoma belcheri (Belcher's lancelet) (part 2 of 10)
KEGG pathway bbel01100
Organism: Branchiostoma belcheri (Belcher's lancelet) (Eukaryotes > Animals > other Chordates > Cephalochordates)
Derived from the reference map by orthology, which does not show that the pathway is active here.

## Methionine salvage pathway (module M00034, complete in this genome)
2. S-Adenosyl-L-methionine <=> S-Adenosylmethioninamine. S-Adenosyl-L-methionine + H+ <=> S-Adenosylmethioninamine + CO2 (R00178, EC 4.1.1.50). Catalysed by S-adenosylmethionine decarboxylase: 109464614.
3. S-Adenosylmethioninamine <=> 5'-Methylthioadenosine. S-Adenosylmethioninamine + Putrescine <=> 5'-Methylthioadenosine + Spermidine (R01920, EC 2.5.1.16). Catalysed by spermidine synthase: 109480166.
4. 5'-Methylthioadenosine <=> 5-Methylthio-D-ribose. Reaction R01401. No gene is listed for this step.
5. 5-Methylthio-D-ribose <=> S-Methyl-5-thio-D-ribose 1-phosphate. ATP + 5-Methylthio-D-ribose <=> ADP + S-Methyl-5-thio-D-ribose 1-phosphate (R04143, EC 2.7.1.100). Catalysed by 5-methylthioribose kinase: 109466063.
- Alternative to steps 4-5: 5'-Methylthioadenosine <=> S-Methyl-5-thio-D-ribose 1-phosphate. 5'-Methylthioadenosine + Orthophosphate <=> Adenine + S-Methyl-5-thio-D-ribose 1-phosphate (R01402, EC 2.4.2.28). Catalysed by 5'-methylthioadenosine phosphorylase: 109476064; purine-nucleoside/S-methyl-5'-thioadenosine phosphorylase / adenosine deaminase: 109477014.
6. S-Methyl-5-thio-D-ribose 1-phosphate <=> S-Methyl-5-thio-D-ribulose 1-phosphate (R04420, EC 5.3.1.23). Catalysed by methylthioribose-1-phosphate isomerase: 109485193.
7. S-Methyl-5-thio-D-ribulose 1-phosphate <=> 2,3-Diketo-5-methylthiopentyl-1-phosphate. S-Methyl-5-thio-D-ribulose 1-phosphate <=> 2,3-Diketo-5-methylthiopentyl-1-phosphate + H2O (R07392, EC 4.2.1.109). Catalysed by methylthioribulose-1-phosphate dehydratase: 109475468.
8. 2,3-Diketo-5-methylthiopentyl-1-phosphate <=> 2-Hydroxy-3-keto-5-methylthiopentenyl-1-phosphate. Reaction R07393. No gene is listed for this step.
9. 2-Hydroxy-3-keto-5-methylthiopentenyl-1-phosphate <=> 1,2-Dihydroxy-5-(methylthio)pent-1-en-3-one. Reaction R07394. No gene is listed for this step.
- Alternative to steps 8-9: 2,3-Diketo-5-methylthiopentyl-1-phosphate <=> 1,2-Dihydroxy-5-(methylthio)pent-1-en-3-one. 2,3-Diketo-5-methylthiopentyl-1-phosphate + H2O <=> 1,2-Dihydroxy-5-(methylthio)pent-1-en-3-one + Orthophosphate (R07395, EC 3.1.3.77). Catalysed by enolase-phosphatase E1: 109479177.
10. 1,2-Dihydroxy-5-(methylthio)pent-1-en-3-one <=> 4-Methylthio-2-oxobutanoic acid. 1,2-Dihydroxy-5-(methylthio)pent-1-en-3-one + Oxygen <=> 4-Methylthio-2-oxobutanoic acid + Formate (R07364, EC 1.13.11.54). Catalysed by 1,2-dihydroxy-3-keto-5-methylthiopentene dioxygenase: 109472169.
11. 4-Methylthio-2-oxobutanoic acid <=> L-Methionine. 4-Methylthio-2-oxobutanoic acid + L-Glutamate <=> L-Methionine + 2-Oxoglutarate (R07396, EC 2.6.1.5). Catalysed by tyrosine aminotransferase: 109473518.

## Leucine degradation, leucine => acetoacetate + acetyl-CoA (module M00036, complete in this genome)
1. L-Leucine <=> 4-Methyl-2-oxopentanoate. L-Leucine + 2-Oxoglutarate <=> 4-Methyl-2-oxopentanoate + L-Glutamate (R01090, EC 2.6.1.42). Catalysed by branched-chain amino acid aminotransferase: 109481846.
2. 4-Methyl-2-oxopentanoate + Enzyme N6-(lipoyl)lysine => [Dihydrolipoyllysine-residue (2-methylpropanoyl)transferase] S-(3-methylbutanoyl)dihydrolipoyllysine. 4-Methyl-2-oxopentanoate + Thiamin diphosphate <=> 3-Methyl-1-hydroxybutyl-ThPP + CO2 (R07601, EC 1.2.4.4). Catalysed by 2-oxoisovalerate dehydrogenase E1 component subunit alpha: 109464127; 2-oxoisovalerate dehydrogenase E1 component subunit beta: 109470787. Then: 3-Methyl-1-hydroxybutyl-ThPP + Enzyme N6-(lipoyl)lysine <=> [Dihydrolipoyllysine-residue (2-methylpropanoyl)transferase] S-(3-methylbutanoyl)dihydrolipoyllysine + Thiamin diphosphate (R07602, EC 1.2.4.4). Catalysed by 2-oxoisovalerate dehydrogenase E1 component subunit alpha: 109464127; 2-oxoisovalerate dehydrogenase E1 component subunit beta: 109470787.
3. [Dihydrolipoyllysine-residue (2-methylpropanoyl)transferase] S-(3-methylbutanoyl)dihydrolipoyllysine <=> 3-Methylbutanoyl-CoA + Enzyme N6-(dihydrolipoyl)lysine. 3-Methylbutanoyl-CoA + Enzyme N6-(dihydrolipoyl)lysine <=> CoA + [Dihydrolipoyllysine-residue (2-methylpropanoyl)transferase] S-(3-methylbutanoyl)dihydrolipoyllysine (R04097, EC 2.3.1.168). Catalysed by 2-oxoisovalerate dehydrogenase E2 component (dihydrolipoyl transacylase): 109483495.
4. Enzyme N6-(dihydrolipoyl)lysine <=> Enzyme N6-(lipoyl)lysine. Reaction R07618 (109486523), as in step 7 of module M00032.
5. From the product of step 3: 3-Methylbutanoyl-CoA <=> 3-Methylcrotonyl-CoA. 3-Methylbutanoyl-CoA + FAD <=> 3-Methylcrotonyl-CoA + FADH2 (R04095, EC 1.3.8.7). Catalysed by acyl-CoA dehydrogenase: 109484541.
6. 3-Methylcrotonyl-CoA <=> 3-Methylglutaconyl-CoA. ATP + 3-Methylcrotonyl-CoA + HCO3- <=> ADP + Orthophosphate + 3-Methylglutaconyl-CoA (R04138, EC 6.4.1.4). Catalysed by 3-methylcrotonyl-CoA carboxylase alpha subunit: 109463964.
7. 3-Methylglutaconyl-CoA <=> (S)-3-Hydroxy-3-methylglutaryl-CoA. (S)-3-Hydroxy-3-methylglutaryl-CoA <=> 3-Methylglutaconyl-CoA + H2O (R02085, EC 4.2.1.18). Catalysed by methylglutaconyl-CoA hydratase: 109477452.
8. (S)-3-Hydroxy-3-methylglutaryl-CoA <=> Acetoacetate. (S)-3-Hydroxy-3-methylglutaryl-CoA <=> Acetyl-CoA + Acetoacetate (R01360, EC 4.1.3.4). Catalysed by hydroxymethylglutaryl-CoA lyase: 109473047.

## GPI-anchor biosynthesis, core oligosaccharide (module M00065, complete in this genome)
1. 1-Phosphatidyl-D-myo-inositol <=> (GlcNAc)1 (Ino-P)1. UDP-N-acetyl-D-glucosamine + 1-Phosphatidyl-D-myo-inositol <=> UDP + G00143 (R05916, EC 2.4.1.198). Catalysed by phosphatidylinositol N-acetylglucosaminyltransferase subunit A: 109464615; phosphatidylinositol N-acetylglucosaminyltransferase subunit H: 109480989; phosphatidylinositol N-acetylglucosaminyltransferase subunit C: 109462594; phosphatidylinositol N-acetylglucosaminyltransferase subunit Q: 109462881; phosphatidylinositol N-acetylglucosaminyltransferase subunit P: 109471890; phosphatidylinositol N-acetylglucosaminyltransferase subunit Y: 109473804.
2. (GlcNAc)1 (Ino-P)1 <=> (GlcN)1 (Ino-P)1. G00143 + H2O <=> G00144 + Acetate (R05917, EC 3.5.1.89). Catalysed by N-acetylglucosaminylphosphatidylinositol deacetylase: 109482755.
3. (GlcN)1 (Ino-P)1 <=> (GlcN)1 (Ino(acyl)-P)1. G00144 + Palmitoyl-CoA <=> G00145 + CoA (R05918, EC 2.3.-.-). Catalysed by glucosaminylphosphatidylinositol acyltransferase: 109476134.
4. (GlcN)1 (Ino(acyl)-P)1 <=> (GlcN)1 (Ino(acyl)-P)1 (Man)1. Dolichyl phosphate D-mannose + G00145 <=> Dolichyl phosphate + G00146 (R05919, EC 2.4.1.-). Catalysed by GPI mannosyltransferase 1 subunit M: 109481206; GPI mannosyltransferase 1 subunit X: 109462642.
5. (GlcN)1 (Ino(acyl)-P)1 (Man)1 <=> (GlcN)1 (Ino(acyl)-P)1 (Man)2. G00146 + Dolichyl phosphate D-mannose <=> G13128 + Dolichyl phosphate (R12350, EC 2.4.1.-). Catalysed by GPI mannosyltransferase 2: 109464515.
6. (GlcN)1 (Ino(acyl)-P)1 (Man)2 <=> (GlcN)1 (Ino(acyl)-P)1 (Man)2 (EtN)1 (P)1. G13128 + Phosphatidylethanolamine <=> G00148 + 1,2-Diacyl-sn-glycerol (R12351, EC 2.7.-.-). Catalysed by GPI ethanolamine phosphate transferase 1: 109473630.
7. (GlcN)1 (Ino(acyl)-P)1 (Man)2 (EtN)1 (P)1 <=> (GlcN)1 (Ino(acyl)-P)1 (Man)3 (EtN)1 (P)1. Dolichyl phosphate D-mannose + G00148 <=> Dolichyl phosphate + G00149 (R05922, EC 2.4.1.-). Catalysed by GPI mannosyltransferase 3: 109481938.
8. (GlcN)1 (Ino(acyl)-P)1 (Man)3 (EtN)1 (P)1 <=> (GlcN)1 (Ino(acyl)-P)1 (Man)3 (EtN)2 (P)2. Phosphatidylethanolamine + G00149 <=> 1,2-Diacyl-sn-glycerol + G13044 (R08107, EC 2.7.-.-). Catalysed by GPI ethanolamine phosphate transferase 2/3 subunit F: 109483734; GPI ethanolamine phosphate transferase 3 subunit O: 109464387.
9. (GlcN)1 (Ino(acyl)-P)1 (Man)3 (EtN)2 (P)2 <=> (GlcN)1 (Ino(acyl)-P)1 (Man)3 (EtN)3 (P)3. Phosphatidylethanolamine + G13044 <=> 1,2-Diacyl-sn-glycerol + G13152 (R12702, EC 2.7.-.-). Catalysed by GPI ethanolamine phosphate transferase 2/3 subunit F: 109483734; ethanolamine phosphate transferase 2 subunit G: 109475239.

## Gluconeogenesis, oxaloacetate => fructose-6P (module M00003, complete in this genome)
1. Oxaloacetate <=> Phosphoenolpyruvate. GTP + Oxaloacetate <=> GDP + Phosphoenolpyruvate + CO2 (R00431, EC 4.1.1.32). Catalysed by phosphoenolpyruvate carboxykinase (GTP): 109482001. Alternatively: ITP + Oxaloacetate <=> IDP + Phosphoenolpyruvate + CO2 (R00726, EC 4.1.1.32). Catalysed by phosphoenolpyruvate carboxykinase (GTP): 109482001.
2. Phosphoenolpyruvate <=> 2-Phospho-D-glycerate. Reaction R00658 (109479939, 109475598), as in step 9 of module M00001.
3. 2-Phospho-D-glycerate <=> 3-Phospho-D-glycerate. Reaction R01518 (109478518), as in step 8 of module M00001.
4. 3-Phospho-D-glycerate <=> 3-Phospho-D-glyceroyl phosphate. Reaction R01512 (109470733), as in step 7 of module M00001.
5. 3-Phospho-D-glyceroyl phosphate <=> D-Glyceraldehyde 3-phosphate. Reaction R01061 (109480062), as in step 6 of module M00001.
6. D-Glyceraldehyde 3-phosphate <=> Glycerone phosphate. Reaction R01015 (109479801), as in step 5 of module M00001.
7. Glycerone phosphate + D-Glyceraldehyde 3-phosphate <=> D-Fructose 1,6-bisphosphate. Reaction R01068 (109475276), as in step 4 of module M00001.
8. D-Fructose 1,6-bisphosphate <=> D-Fructose 6-phosphate. D-Fructose 1,6-bisphosphate + H2O <=> D-Fructose 6-phosphate + Orthophosphate (R00762, EC 3.1.3.11). Catalysed by fructose-1,6-bisphosphatase I: 109462404.

## Deoxyribonucleotide biosynthesis, ADP/GDP/CDP/UDP => dATP/dGTP/dCTP/dUTP (module M00053, complete in this genome)
1. ADP <=> dADP. dADP + Thioredoxin disulfide + H2O <=> Thioredoxin + ADP (R02017, EC 1.17.4.1). Catalysed by ribonucleoside-diphosphate reductase subunit M1: 109487690; ribonucleoside-diphosphate reductase subunit M2: 109473292, 109477677.
2. dADP <=> dATP. ATP + dADP <=> ADP + dATP (R01137, EC 2.7.4.6). Catalysed by nucleoside-diphosphate kinase: 109463805, 109467860, 109467869, 109486960; adenylate/nucleoside-diphosphate kinase: 109481217.
3. New starting compound: GDP <=> dGDP. dGDP + Thioredoxin disulfide + H2O <=> GDP + Thioredoxin (R02019, EC 1.17.4.1). Catalysed by ribonucleoside-diphosphate reductase subunit M1: 109487690; ribonucleoside-diphosphate reductase subunit M2: 109473292, 109477677.
4. dGDP <=> dGTP. ATP + dGDP <=> ADP + dGTP (R01857, EC 2.7.4.6). Catalysed by nucleoside-diphosphate kinase: 109463805, 109467860, 109467869, 109486960; adenylate/nucleoside-diphosphate kinase: 109481217.
5. New starting compound: CDP <=> dCDP. dCDP + Thioredoxin disulfide + H2O <=> Thioredoxin + CDP (R02024, EC 1.17.4.1). Catalysed by ribonucleoside-diphosphate reductase subunit M1: 109487690; ribonucleoside-diphosphate reductase subunit M2: 109473292, 109477677.
6. dCDP <=> dCTP. ATP + dCDP <=> ADP + dCTP (R02326, EC 2.7.4.6). Catalysed by nucleoside-diphosphate kinase: 109463805, 109467860, 109467869, 109486960; adenylate/nucleoside-diphosphate kinase: 109481217.
7. New starting compound: UDP <=> dUDP. dUDP + Thioredoxin disulfide + H2O <=> Thioredoxin + UDP (R02018, EC 1.17.4.1). Catalysed by ribonucleoside-diphosphate reductase subunit M1: 109487690; ribonucleoside-diphosphate reductase subunit M2: 109473292, 109477677.
8. dUDP <=> dUTP. ATP + dUDP <=> ADP + dUTP (R02331, EC 2.7.4.6). Catalysed by nucleoside-diphosphate kinase: 109463805, 109467860, 109467869, 109486960; adenylate/nucleoside-diphosphate kinase: 109481217.

## beta-Oxidation, peroxisome, VLCFA (module M00861, complete in this genome)
1. (6Z,9Z,12Z,15Z,18Z,21Z)-Tetracosahexaenoyl-CoA => (2E,6Z,9Z,12Z,15Z,18Z,21Z)-Tetracosaheptaenoyl-CoA. (6Z,9Z,12Z,15Z,18Z,21Z)-Tetracosahexaenoyl-CoA + Oxygen <=> (2E,6Z,9Z,12Z,15Z,18Z,21Z)-Tetracosaheptaenoyl-CoA + Hydrogen peroxide (R07934, EC 1.3.3.6). Catalysed by acyl-CoA oxidase: 109473090.
2. (2E,6Z,9Z,12Z,15Z,18Z,21Z)-Tetracosaheptaenoyl-CoA => (3R,6Z,9Z,12Z,15Z,18Z,21Z)-3-Hydroxytetracosahexaenoyl-CoA. (3R,6Z,9Z,12Z,15Z,18Z,21Z)-3-Hydroxytetracosahexaenoyl-CoA <=> (2E,6Z,9Z,12Z,15Z,18Z,21Z)-Tetracosaheptaenoyl-CoA + H2O (R07935, EC 4.2.1.119). Catalysed by (3R)-3-hydroxyacyl-CoA dehydrogenase / 3a,7a,12a-trihydroxy-5b-cholest-24-enoyl-CoA hydratase / enoyl-CoA hydratase 2: 109480804.
3. (3R,6Z,9Z,12Z,15Z,18Z,21Z)-3-Hydroxytetracosahexaenoyl-CoA => (6Z,9Z,12Z,15Z,18Z,21Z)-3-Oxotetracosahexaenoyl-CoA. (3R,6Z,9Z,12Z,15Z,18Z,21Z)-3-Hydroxytetracosahexaenoyl-CoA + NAD+ <=> (6Z,9Z,12Z,15Z,18Z,21Z)-3-Oxotetracosahexaenoyl-CoA + NADH + H+ (R07936, EC 1.1.1.-). Catalysed by (3R)-3-hydroxyacyl-CoA dehydrogenase / 3a,7a,12a-trihydroxy-5b-cholest-24-enoyl-CoA hydratase / enoyl-CoA hydratase 2: 109480804.
4. (6Z,9Z,12Z,15Z,18Z,21Z)-3-Oxotetracosahexaenoyl-CoA => (4Z,7Z,10Z,13Z,16Z,19Z)-Docosahexaenoyl-CoA. (4Z,7Z,10Z,13Z,16Z,19Z)-Docosahexaenoyl-CoA + Acetyl-CoA <=> CoA + (6Z,9Z,12Z,15Z,18Z,21Z)-3-Oxotetracosahexaenoyl-CoA (R07937, EC 2.3.1.16, 2.3.1.176). Catalysed by acetyl-CoA acyltransferase 1: 109478130; sterol carrier protein 2: 109486292.
5. New starting compound: (6Z,9Z,12Z,15Z,18Z)-Tetracosapentaenoyl-CoA => (2E,6Z,9Z,12Z,15Z,18Z)-Tetracosahexaenoyl-CoA. (6Z,9Z,12Z,15Z,18Z)-Tetracosapentaenoyl-CoA + Oxygen <=> (2E,6Z,9Z,12Z,15Z,18Z)-Tetracosahexaenoyl-CoA + Hydrogen peroxide (R07950, EC 1.3.3.6). Catalysed by acyl-CoA oxidase: 109473090.
6. (2E,6Z,9Z,12Z,15Z,18Z)-Tetracosahexaenoyl-CoA => (3R,6Z,9Z,12Z,15Z,18Z)-3-Hydroxytetracosapentaenoyl-CoA. (3R,6Z,9Z,12Z,15Z,18Z)-3-Hydroxytetracosapentaenoyl-CoA <=> (2E,6Z,9Z,12Z,15Z,18Z)-Tetracosahexaenoyl-CoA + H2O (R07951, EC 4.2.1.119). Catalysed by (3R)-3-hydroxyacyl-CoA dehydrogenase / 3a,7a,12a-trihydroxy-5b-cholest-24-enoyl-CoA hydratase / enoyl-CoA hydratase 2: 109480804.
7. (3R,6Z,9Z,12Z,15Z,18Z)-3-Hydroxytetracosapentaenoyl-CoA => (6Z,9Z,12Z,15Z,18Z)-3-Oxotetracosapentaenoyl-CoA. (3R,6Z,9Z,12Z,15Z,18Z)-3-Hydroxytetracosapentaenoyl-CoA + NAD+ <=> (6Z,9Z,12Z,15Z,18Z)-3-Oxotetracosapentaenoyl-CoA + NADH + H+ (R07952, EC 1.1.1.-). Catalysed by (3R)-3-hydroxyacyl-CoA dehydrogenase / 3a,7a,12a-trihydroxy-5b-cholest-24-enoyl-CoA hydratase / enoyl-CoA hydratase 2: 109480804.
8. (6Z,9Z,12Z,15Z,18Z)-3-Oxotetracosapentaenoyl-CoA => (4Z,7Z,10Z,13Z,16Z)-Docosapentaenoyl-CoA. (4Z,7Z,10Z,13Z,16Z)-Docosapentaenoyl-CoA + Acetyl-CoA <=> CoA + (6Z,9Z,12Z,15Z,18Z)-3-Oxotetracosapentaenoyl-CoA (R07953, EC 2.3.1.16, 2.3.1.176). Catalysed by acetyl-CoA acyltransferase 1: 109478130; sterol carrier protein 2: 109486292.

## Heme biosynthesis, animals and fungi, glycine => heme (module M00868, complete in this genome)
1. Glycine <=> 5-Aminolevulinate. Succinyl-CoA + Glycine <=> 5-Aminolevulinate + CoA + CO2 (R00830, EC 2.3.1.37). Catalysed by 5-aminolevulinate synthase: 109470345.
2. 5-Aminolevulinate <=> Porphobilinogen. 2 5-Aminolevulinate <=> Porphobilinogen + 2 H2O (R00036, EC 4.2.1.24). Catalysed by porphobilinogen synthase: 109484706.
3. Porphobilinogen <=> Hydroxymethylbilane. 4 Porphobilinogen + H2O <=> Hydroxymethylbilane + 4 Ammonia (R00084, EC 2.5.1.61). Catalysed by hydroxymethylbilane synthase: 109464408.
4. Hydroxymethylbilane <=> Uroporphyrinogen III. Hydroxymethylbilane <=> Uroporphyrinogen III + H2O (R03165, EC 4.2.1.75). Catalysed by uroporphyrinogen-III synthase: 109471197.
5. Uroporphyrinogen III <=> Coproporphyrinogen III. Uroporphyrinogen III <=> Coproporphyrinogen III + 4 CO2 (R03197, EC 4.1.1.37). Catalysed by uroporphyrinogen decarboxylase: 109483573.
6. Coproporphyrinogen III <=> Protoporphyrinogen IX. Coproporphyrinogen III + Oxygen <=> Protoporphyrinogen IX + 2 CO2 + 2 H2O (R03220, EC 1.3.3.3). Catalysed by coproporphyrinogen III oxidase: 109469651.
7. Protoporphyrinogen IX <=> Protoporphyrin. Protoporphyrinogen IX + 3 Oxygen <=> Protoporphyrin + 3 Hydrogen peroxide (R03222, EC 1.3.3.4). Catalysed by protoporphyrinogen/coproporphyrinogen III oxidase: 109465809.
8. Protoporphyrin <=> Heme. Protoporphyrin + Fe2+ <=> Heme + 2 H+ (R00310, EC 4.98.1.1). Catalysed by protoporphyrin/coproporphyrin ferrochelatase: 109485641.

## Adenine ribonucleotide degradation, AMP => Urate (module M00958, complete in this genome)
1. AMP <=> IMP. Reaction R00181. No gene is listed for this step.
2. IMP <=> Inosine. IMP + H2O <=> Inosine + Orthophosphate (R01126, EC 3.1.3.5). Catalysed by 5'-nucleotidase: 109462907, 109463899, 109473631, 109477879, 109485272; 5'-nucleotidase: 109467597, 109474964, 109478600, 109485633.
3. From the substrate of step 1: AMP <=> Adenosine. AMP + H2O <=> Adenosine + Orthophosphate (R00183, EC 3.1.3.5). Catalysed by 5'-nucleotidase: 109462907, 109463899, 109473631, 109477879, 109485272; 5'-nucleotidase: 109467597, 109474964, 109478600, 109485633.
4. Adenosine <=> Inosine. Adenosine + H2O <=> Inosine + Ammonia (R01560, EC 3.5.4.4). Catalysed by adenosine deaminase: 109473520, 109479512; purine-nucleoside/S-methyl-5'-thioadenosine phosphorylase / adenosine deaminase: 109477014; adenosine deaminase CECR1: 109466938.
5. Inosine <=> Hypoxanthine. Inosine + Orthophosphate <=> Hypoxanthine + alpha-D-Ribose 1-phosphate (R01863, EC 2.4.2.1). Catalysed by purine-nucleoside/S-methyl-5'-thioadenosine phosphorylase / adenosine deaminase: 109477014.
6. Hypoxanthine <=> Xanthine. Hypoxanthine + NAD+ + H2O <=> Xanthine + NADH + H+ (R01768, EC 1.17.1.4). Catalysed by xanthine dehydrogenase/oxidase: 109467339, 109470035, 109472408, 109484060. Alternatively: Hypoxanthine + Oxygen + H2O <=> Xanthine + Hydrogen peroxide (R01769, EC 1.17.3.2). Catalysed by xanthine dehydrogenase/oxidase: 109467339, 109470035, 109472408, 109484060.
7. Xanthine <=> Urate. Xanthine + NAD+ + H2O <=> Urate + NADH + H+ (R02103, EC 1.17.1.4). Catalysed by xanthine dehydrogenase/oxidase: 109467339, 109470035, 109472408, 109484060. Alternatively: Xanthine + H2O + Oxygen <=> Urate + Hydrogen peroxide (R02107, EC 1.17.3.2). Catalysed by xanthine dehydrogenase/oxidase: 109467339, 109470035, 109472408, 109484060.

## NAD biosynthesis, tryptophan => quinolinate => NAD (module M00912, complete in this genome)
1. L-Tryptophan <=> L-Formylkynurenine. L-Tryptophan + Oxygen <=> L-Formylkynurenine (R00678, EC 1.13.11.11, 1.13.11.52). Catalysed by tryptophan 2,3-dioxygenase: 109487656; indoleamine 2,3-dioxygenase: 109475153.
2. L-Formylkynurenine <=> L-Kynurenine. L-Formylkynurenine + H2O <=> Formate + L-Kynurenine (R01959, EC 3.5.1.9). Catalysed by arylformamidase: 109466078.
3. L-Kynurenine <=> 3-Hydroxy-L-kynurenine. L-Kynurenine + Oxygen + NADPH + H+ <=> 3-Hydroxy-L-kynurenine + NADP+ + H2O (R01960, EC 1.14.13.9). Catalysed by kynurenine 3-monooxygenase: 109483764.
4. 3-Hydroxy-L-kynurenine <=> 3-Hydroxyanthranilate. 3-Hydroxy-L-kynurenine + H2O <=> 3-Hydroxyanthranilate + L-Alanine (R02668, EC 3.7.1.3). Catalysed by kynureninase: 109477676.
5. 3-Hydroxyanthranilate <=> 2-Amino-3-carboxymuconate semialdehyde. 3-Hydroxyanthranilate + Oxygen <=> 2-Amino-3-carboxymuconate semialdehyde (R02665, EC 1.13.11.6). Catalysed by 3-hydroxyanthranilate 3,4-dioxygenase: 109471014.
6. 2-Amino-3-carboxymuconate semialdehyde <=> Quinolinate. Quinolinate + H2O <=> 2-Amino-3-carboxymuconate semialdehyde (R04293). Non-enzymatic.
7. Quinolinate <=> Nicotinate D-ribonucleotide. Nicotinate D-ribonucleotide + Diphosphate + CO2 <=> Quinolinate + 5-Phospho-alpha-D-ribose 1-diphosphate (R03348, EC 2.4.2.19). Catalysed by nicotinate-nucleotide pyrophosphorylase (carboxylating): 109467427.
8. Nicotinate D-ribonucleotide <=> Deamino-NAD+. ATP + Nicotinate D-ribonucleotide <=> Diphosphate + Deamino-NAD+ (R03005, EC 2.7.7.1, 2.7.7.18). Catalysed by nicotinamide mononucleotide adenylyltransferase: 109465979.
9. Deamino-NAD+ <=> NAD+. ATP + Deamino-NAD+ + L-Glutamine + H2O <=> AMP + Diphosphate + NAD+ + L-Glutamate (R00257, EC 6.3.5.1). Catalysed by NAD+ synthase (glutamine-hydrolysing): 109476573.

## Ubiquinone biosynthesis, eukaryotes, 4-hydroxybenzoate + polyprenyl-PP => ubiquinone (module M00128, complete in this genome)
1. 4-Hydroxybenzoate + all-trans-Polyprenyl diphosphate <=> 4-Hydroxy-3-polyprenylbenzoate. all-trans-Polyprenyl diphosphate + 4-Hydroxybenzoate <=> 4-Hydroxy-3-polyprenylbenzoate + Diphosphate (R05000, EC 2.5.1.39). Catalysed by 4-hydroxybenzoate polyprenyltransferase: 109487782.
2. 4-Hydroxy-3-polyprenylbenzoate <=> 3,4-Dihydroxy-5-polyprenylbenzoate. 4-Hydroxy-3-polyprenylbenzoate + 2 Reduced [2Fe-2S] ferredoxin + Oxygen + 2 H+ <=> 3,4-Dihydroxy-5-polyprenylbenzoate + 2 Oxidized [2Fe-2S] ferredoxin + H2O (R08770, EC 1.14.15.45). Catalysed by 4-hydroxy-3-polyprenylbenzoate 5-hydroxylase / 2-methoxy-6-polyprenylphenol 4-hydroxylase: 109469941.
3. 3,4-Dihydroxy-5-polyprenylbenzoate <=> 3-Methoxy-4-hydroxy-5-polyprenylbenzoate. 3,4-Dihydroxy-5-polyprenylbenzoate + S-Adenosyl-L-methionine <=> 3-Methoxy-4-hydroxy-5-polyprenylbenzoate + S-Adenosyl-L-homocysteine (R08771, EC 2.1.1.114). Catalysed by polyprenyldihydroxybenzoate methyltransferase / 3-demethylubiquinol 3-O-methyltransferase: 109487400.
4. 3-Methoxy-4-hydroxy-5-polyprenylbenzoate <=> 2-Polyprenyl-6-methoxyphenol. 3-Methoxy-4-hydroxy-5-polyprenylbenzoate <=> 2-Polyprenyl-6-methoxyphenol + CO2 (R08772, EC 4.1.1.130). Catalysed by 4-hydroxy-3-methoxy-5-polyprenylbenzoate decarboxylase: 109482609.
5. 2-Polyprenyl-6-methoxyphenol <=> 2-Methoxy-6-all-trans-polyprenyl-1,4-benzoquinol. 2-Polyprenyl-6-methoxyphenol + 2 Reduced [2Fe-2S] ferredoxin + Oxygen + 2 H+ <=> 2-Methoxy-6-all-trans-polyprenyl-1,4-benzoquinol + 2 Oxidized [2Fe-2S] ferredoxin + H2O (R13426, EC 1.14.15.46). Catalysed by 4-hydroxy-3-polyprenylbenzoate 5-hydroxylase / 2-methoxy-6-polyprenylphenol 4-hydroxylase: 109469941.
6. 2-Methoxy-6-all-trans-polyprenyl-1,4-benzoquinol <=> 5-Methoxy-2-methyl-3-(all-trans-polyprenyl)benzene-1,4-diol. S-Adenosyl-L-methionine + 2-Methoxy-6-all-trans-polyprenyl-1,4-benzoquinol <=> S-Adenosyl-L-homocysteine + 5-Methoxy-2-methyl-3-(all-trans-polyprenyl)benzene-1,4-diol (R09737, EC 2.1.1.201). Catalysed by 2-methoxy-6-polyprenyl-1,4-benzoquinol methylase: 109463476.
7. 5-Methoxy-2-methyl-3-(all-trans-polyprenyl)benzene-1,4-diol => 2-Polyprenyl-3-methyl-6-methoxy-1,4-benzoquinone. Reaction R13456. No gene is listed for this step.
8. 2-Polyprenyl-3-methyl-6-methoxy-1,4-benzoquinone <=> 2-Polyprenyl-3-methyl-5-hydroxy-6-methoxy-1,4-benzoquinone. 2-Polyprenyl-3-methyl-6-methoxy-1,4-benzoquinone + NADH + Oxygen <=> 2-Polyprenyl-3-methyl-5-hydroxy-6-methoxy-1,4-benzoquinone + NAD+ + H2O (R13408, EC 1.14.13.253). Catalysed by 3-demethoxyubiquinone 3-hydroxylase (NADH): 109463625.
9. 2-Polyprenyl-3-methyl-5-hydroxy-6-methoxy-1,4-benzoquinone <=> Ubiquinone. 2-Polyprenyl-3-methyl-5-hydroxy-6-methoxy-1,4-benzoquinone + S-Adenosyl-L-methionine <=> Ubiquinone + S-Adenosyl-L-homocysteine (R08781, EC 2.1.1.64). Catalysed by polyprenyldihydroxybenzoate methyltransferase / 3-demethylubiquinol 3-O-methyltransferase: 109487400.

## Tryptophan metabolism, tryptophan => kynurenine => 2-aminomuconate (module M00038, complete in this genome)
1. L-Tryptophan <=> L-Formylkynurenine. Reaction R00678 (109487656, 109475153), as in step 1 of module M00912.
2. L-Formylkynurenine <=> L-Kynurenine. Reaction R01959 (109466078), as in step 2 of module M00912.
3. L-Kynurenine <=> 3-Hydroxy-L-kynurenine. Reaction R01960 (109483764), as in step 3 of module M00912.
4. 3-Hydroxy-L-kynurenine <=> 3-Hydroxyanthranilate. Reaction R02668 (109477676), as in step 4 of module M00912.
5. 3-Hydroxyanthranilate <=> 2-Amino-3-carboxymuconate semialdehyde. Reaction R02665 (109471014), as in step 5 of module M00912.
6. 2-Amino-3-carboxymuconate semialdehyde <=> 2-Aminomuconate semialdehyde. 2-Amino-3-carboxymuconate semialdehyde <=> 2-Aminomuconate semialdehyde + CO2 (R04323, EC 4.1.1.45). Catalysed by aminocarboxymuconate-semialdehyde decarboxylase: 109478120.
7. 2-Aminomuconate semialdehyde <=> 2-Aminomuconate. 2-Aminomuconate semialdehyde + NAD+ + H2O <=> 2-Aminomuconate + H+ + NADH (R03889, EC 1.2.1.32). Catalysed by aminomuconate-semialdehyde dehydrogenase: 109476323.

## Glucuronate pathway (uronate pathway) (module M00014, complete in this genome)
1. UDP-glucose <=> UDP-glucuronate. UDP-glucose + H2O + 2 NAD+ <=> UDP-glucuronate + 2 NADH + 2 H+ (R00286, EC 1.1.1.22). Catalysed by UDPglucose 6-dehydrogenase: 109486573.
2. UDP-glucuronate <=> beta-D-Glucuronoside. UDP-glucuronate + ROH <=> UDP + beta-D-Glucuronoside (R01383, EC 2.4.1.17). Catalysed by glucuronosyltransferase: 109463985, 109465674, 109466420, 109468262, 109470036, 109470533, 109470893, 109474340, 109474500, 109475061, 109475347, 109475478, 109477320, 109477321, 109477903, 109479598, 109480502, 109482231, 109482371, 109482397, 109482417, 109484527, 109487663, 109487664, 109487704, 109487705, 109487707, 109487711, 109487760.
3. beta-D-Glucuronoside <=> D-Glucuronate. H2O + beta-D-Glucuronoside <=> D-Glucuronate + Alcohol (R01478, EC 3.2.1.31). Catalysed by beta-glucuronidase: 109464789.
4. D-Glucuronate <=> L-Gulonate. L-Gulonate + NADP+ <=> D-Glucuronate + NADPH + H+ (R01481, EC 1.1.1.2). Catalysed by alcohol dehydrogenase (NADP+): 109467321, 109472729, 109480311, 109480360.
5. L-Gulonate <=> 3-Dehydro-L-gulonate. L-Gulonate + NAD+ <=> 3-Dehydro-L-gulonate + NADH + H+ (R02640, EC 1.1.1.45). Catalysed by L-gulonate 3-dehydrogenase: 109488016.
6. 3-Dehydro-L-gulonate <=> L-Xylulose. Reaction R01905. No gene is listed for this step.
7. L-Xylulose <=> Xylitol. Reaction R01904. No gene is listed for this step.
8. Xylitol <=> D-Xylulose. Xylitol + NAD+ <=> D-Xylulose + NADH + H+ (R01896, EC 1.1.1.14). Catalysed by L-iditol 2-dehydrogenase: 109463097, 109463104, 109466902, 109470458, 109471950.
9. D-Xylulose <=> D-Xylulose 5-phosphate. ATP + D-Xylulose <=> ADP + D-Xylulose 5-phosphate (R01639, EC 2.7.1.17). Catalysed by xylulokinase: 109461614.

## C5 isoprenoid biosynthesis, mevalonate pathway (module M00095, complete in this genome)
1. Acetyl-CoA <=> Acetoacetyl-CoA. Reaction R00238 (109469266, 109481137, 109468596, 109480959, 109478130), as in step 28 of module M00087.
2. Acetoacetyl-CoA + Acetyl-CoA <=> (S)-3-Hydroxy-3-methylglutaryl-CoA. (S)-3-Hydroxy-3-methylglutaryl-CoA + CoA <=> Acetyl-CoA + H2O + Acetoacetyl-CoA (R01978, EC 2.3.3.10). Catalysed by hydroxymethylglutaryl-CoA synthase: 109477629.
3. (S)-3-Hydroxy-3-methylglutaryl-CoA <=> (R)-Mevalonate. (R)-Mevalonate + CoA + 2 NADP+ <=> (S)-3-Hydroxy-3-methylglutaryl-CoA + 2 NADPH + 2 H+ (R02082, EC 1.1.1.34). Catalysed by hydroxymethylglutaryl-CoA reductase (NADPH): 109480740.
4. (R)-Mevalonate <=> (R)-5-Phosphomevalonate. ATP + (R)-Mevalonate <=> ADP + (R)-5-Phosphomevalonate (R02245, EC 2.7.1.36). Catalysed by mevalonate kinase: 109464061.
5. (R)-5-Phosphomevalonate <=> (R)-5-Diphosphomevalonate. ATP + (R)-5-Phosphomevalonate <=> ADP + (R)-5-Diphosphomevalonate (R03245, EC 2.7.4.2). Catalysed by phosphomevalonate kinase: 109471837.
6. (R)-5-Diphosphomevalonate <=> Isopentenyl diphosphate. ATP + (R)-5-Diphosphomevalonate <=> ADP + Orthophosphate + Isopentenyl diphosphate + CO2 (R01121, EC 4.1.1.33). Catalysed by diphosphomevalonate decarboxylase: 109482384.
7. Isopentenyl diphosphate <=> Dimethylallyl diphosphate (R01123, EC 5.3.3.2). Catalysed by isopentenyl-diphosphate Delta-isomerase: 109488309.

## Purine degradation, xanthine => urea (module M00546, complete in this genome)
1. Xanthine <=> Urate. Reaction R02103 (109467339, 109470035, 109472408, 109484060), as in step 7 of module M00958. Alternatively: Reaction R02107 (109467339, 109470035, 109472408, 109484060), as in step 7 of module M00958.
2. Urate <=> 5-Hydroxyisourate. Urate + Oxygen + H2O <=> 5-Hydroxyisourate + Hydrogen peroxide (R02106, EC 1.7.3.3). Catalysed by urate oxidase: 109484575.
3. 5-Hydroxyisourate <=> 5-Hydroxy-2-oxo-4-ureido-2,5-dihydro-1H-imidazole-5-carboxylate. 5-Hydroxyisourate + H2O <=> 5-Hydroxy-2-oxo-4-ureido-2,5-dihydro-1H-imidazole-5-carboxylate (R06601, EC 3.5.2.17). Catalysed by 5-hydroxyisourate hydrolase: 109477614.
4. 5-Hydroxy-2-oxo-4-ureido-2,5-dihydro-1H-imidazole-5-carboxylate <=> (S)-Allantoin. 5-Hydroxy-2-oxo-4-ureido-2,5-dihydro-1H-imidazole-5-carboxylate <=> (S)-Allantoin + CO2 (R06604, EC 4.1.1.97). Catalysed by 2-oxo-4-hydroxy-4-carboxy-5-ureidoimidazoline decarboxylase: 109466982.
5. (S)-Allantoin <=> Allantoate. (S)-Allantoin + H2O <=> Allantoate (R02425, EC 3.5.2.5). Catalysed by allantoinase: 109479853.
6. Allantoate <=> Urea. Allantoate + H2O <=> (S)-Ureidoglycolate + Urea (R02422, EC 3.5.3.4). Catalysed by allantoicase: 109482906.

## Heparan sulfate degradation (module M00078, complete in this genome)
1. Heparan sulfate <=> (GlcA)2 (GlcN)1 (GlcNAc)1 (LIdoA)1 (S)4. Heparan sulfate + H2O <=> Heparan sulfate + G13034 (R07811, EC 3.2.1.166). Catalysed by heparanase: 109471425.
2. (GlcA)2 (GlcN)1 (GlcNAc)1 (LIdoA)1 (S)4 <=> (GlcA)2 (GlcN)1 (GlcNAc)1 (LIdoA)1 (S)3. G13034 + H2O <=> G13035 + Sulfate (R07812, EC 3.1.6.13). Catalysed by iduronate 2-sulfatase: 109467966.
3. (GlcA)2 (GlcN)1 (GlcNAc)1 (LIdoA)1 (S)3 <=> (GlcA)2 (GlcN)1 (GlcNAc)1 (S)3. G13035 + H2O <=> G13036 + L-Iduronic acid (R07813, EC 3.2.1.76). Catalysed by L-iduronidase: 109466677.
4. (GlcA)2 (GlcN)1 (GlcNAc)1 (S)3 <=> (GlcA)2 (GlcN)1 (GlcNAc)1 (S)2. G13036 + H2O <=> G13037 + Sulfate (R07814, EC 3.10.1.1). Catalysed by N-sulfoglucosamine sulfohydrolase: 109461930.
5. (GlcA)2 (GlcN)1 (GlcNAc)1 (S)2 <=> (GlcA)2 (GlcNAc)2 (S)2. Reaction R07815. No gene is listed for this step.
6. (GlcA)2 (GlcNAc)2 (S)2 <=> (GlcA)2 (GlcNAc)1 (S)2. G13038 + H2O <=> G13039 + N-Acetyl-D-glucosamine (R07816, EC 3.2.1.50). Catalysed by alpha-N-acetylglucosaminidase: 109475246.
7. (GlcA)2 (GlcNAc)1 (S)2 <=> (GlcA)2 (GlcNAc)1 (S)1. Reaction R07817. No gene is listed for this step.
8. (GlcA)2 (GlcNAc)1 (S)1 <=> (GlcA)1 (GlcNAc)1 (S)1. G13040 + H2O <=> G09660 + D-Glucuronate (R07818, EC 3.2.1.31). Catalysed by beta-glucuronidase: 109464789.
9. (GlcA)1 (GlcNAc)1 (S)1 <=> (GlcA)1 (GlcNAc)1. G09660 + H2O <=> G02632 + Sulfate (R07819, EC 3.1.6.14). Catalysed by N-acetylglucosamine-6-sulfatase: 109470078.

## Ascorbate biosynthesis, animals, glucose-1P => ascorbate (module M00129, complete in this genome)
1. D-Glucose 1-phosphate <=> UDP-glucose. UTP + D-Glucose 1-phosphate <=> Diphosphate + UDP-glucose (R00289, EC 2.7.7.9). Catalysed by UTP--glucose-1-phosphate uridylyltransferase: 109465729.
2. UDP-glucose <=> UDP-glucuronate. Reaction R00286 (109486573), as in step 1 of module M00014.
3. UDP-glucuronate <=> beta-D-Glucuronoside. Reaction R01383 (109463985, 109465674, 109466420, 109468262, 109470036, 109470533, 109470893, 109474340, 109474500, 109475061, 109475347, 109475478, 109477320, 109477321, 109477903, 109479598, 109480502, 109482231, 109482371, 109482397, 109482417, 109484527, 109487663, 109487664, 109487704, 109487705, 109487707, 109487711, 109487760), as in step 2 of module M00014.
4. beta-D-Glucuronoside <=> D-Glucuronate. Reaction R01478 (109464789), as in step 3 of module M00014.
5. D-Glucuronate <=> L-Gulonate. Reaction R01481 (109467321, 109472729, 109480311, 109480360), as in step 4 of module M00014.
6. L-Gulonate <=> L-Gulono-1,4-lactone. Reaction R02933. No gene is listed for this step.
7. L-Gulono-1,4-lactone => Ascorbate. L-Gulono-1,4-lactone + Oxygen <=> L-xylo-Hexulonolactone + Hydrogen peroxide (R03184, EC 1.1.3.8). Catalysed by L-gulonolactone oxidase: 109478142. Then: Ascorbate <=> L-xylo-Hexulonolactone (R00647). Non-enzymatic. Alternatively: L-Gulono-1,4-lactone + Oxygen <=> Ascorbate + Hydrogen peroxide (R10053, EC 1.1.3.8). Catalysed by L-gulonolactone oxidase: 109478142.

## Pyrimidine degradation, uracil => beta-alanine, thymine => 3-aminoisobutanoate (module M00046, complete in this genome)
1. Uracil <=> 5,6-Dihydrouracil. 5,6-Dihydrouracil + NADP+ <=> Uracil + NADPH + H+ (R00978, EC 1.3.1.2). Catalysed by dihydropyrimidine dehydrogenase (NADP+): 109476104.
2. 5,6-Dihydrouracil <=> 3-Ureidopropionate. 5,6-Dihydrouracil + H2O <=> 3-Ureidopropionate (R02269, EC 3.5.2.2). Catalysed by dihydropyrimidinase: 109471173, 109478552, 109483135.
3. 3-Ureidopropionate <=> beta-Alanine. 3-Ureidopropionate + H2O <=> beta-Alanine + CO2 + Ammonia (R00905, EC 3.5.1.6). Catalysed by beta-ureidopropionase: 109466798.
4. New starting compound: Thymine <=> (R)-5,6-Dihydrothymine. (R)-5,6-Dihydrothymine + NADP+ <=> Thymine + NADPH + H+ (R01415, EC 1.3.1.2). Catalysed by dihydropyrimidine dehydrogenase (NADP+): 109476104.
5. (R)-5,6-Dihydrothymine <=> (R)-3-Ureidoisobutyrate. (R)-5,6-Dihydrothymine + H2O <=> (R)-3-Ureidoisobutyrate (R03055, EC 3.5.2.2). Catalysed by dihydropyrimidinase: 109471173, 109478552, 109483135.
6. (R)-3-Ureidoisobutyrate <=> (R)-3-Amino-2-methylpropanoate. (R)-3-Ureidoisobutyrate + H2O <=> (R)-3-Amino-2-methylpropanoate + CO2 + Ammonia (R04666, EC 3.5.1.6). Catalysed by beta-ureidopropionase: 109466798.

## Citrate cycle, second carbon oxidation, 2-oxoglutarate => oxaloacetate (module M00011, complete in this genome)
1. 2-Oxoglutarate + Enzyme N6-(lipoyl)lysine => [Dihydrolipoyllysine-residue succinyltransferase] S-succinyldihydrolipoyllysine. 2-Oxoglutarate + Thiamin diphosphate <=> 3-Carboxy-1-hydroxypropyl-ThPP + CO2 (R00621, EC 1.2.4.2). Catalysed by 2-oxoglutarate dehydrogenase E1 component: 109466663. Then: 3-Carboxy-1-hydroxypropyl-ThPP + Enzyme N6-(lipoyl)lysine <=> [Dihydrolipoyllysine-residue succinyltransferase] S-succinyldihydrolipoyllysine + Thiamin diphosphate (R03316, EC 1.2.4.2). Catalysed by 2-oxoglutarate dehydrogenase E1 component: 109466663. Alternatively: 2-Oxoglutarate + Enzyme N6-(lipoyl)lysine <=> [Dihydrolipoyllysine-residue succinyltransferase] S-succinyldihydrolipoyllysine + CO2 (R01700, EC 1.2.4.2). Catalysed by 2-oxoglutarate dehydrogenase E1 component: 109466663.
2. [Dihydrolipoyllysine-residue succinyltransferase] S-succinyldihydrolipoyllysine => Succinyl-CoA + Enzyme N6-(dihydrolipoyl)lysine. Succinyl-CoA + Enzyme N6-(dihydrolipoyl)lysine <=> CoA + [Dihydrolipoyllysine-residue succinyltransferase] S-succinyldihydrolipoyllysine (R02570, EC 2.3.1.61). Catalysed by 2-oxoglutarate dehydrogenase E2 component (dihydrolipoamide succinyltransferase): 109472242.
